One subsystem of AGORA2 Escherichia coli KTE78, a genome-scale metabolic model of Escherichia coli KTE78, version 2.01: 18 reactions and 38 genes.

- (S)-propane-1,2-diol -> Water + Propanal in the cytosol. S Propane 1 2 diol dehydratase (EC 4.2.1.28), encoded by (WP_001256917.1 or A1US_RS10330) or (A1US_RS10320 or WP_001590273.1) or (WP_000405034.1 or A1US_RS10325).
- 2-Hydroxybutyrate + Nicotinamide adenine dinucleotide <-> 2-Oxobutanoate + proton + Nicotinamide adenine dinucleotide - reduced in the cytosol. 2-Hydroxybutyrate:NAD+ Oxidoreductase (EC 1.1.1.27), encoded by A1US_RS02200.
- 2-Oxobutanoate + Coenzyme A -> Formate + Propanoyl-CoA in the cytosol. 2-Oxobutanoate formate lyase (EC 2.3.1.54), encoded by (A1US_RS00300 or A1US_RS04585 or A1US_RS16005) or A1US_RS04585.
- Water + Oxaloacetate + Propanoyl-CoA -> 2-methylcitrate(3-) + Coenzyme A + proton in the cytosol. 2-Methylcitrate Synthase (EC 2.3.3.5), encoded by (A1US_RS18275 or WP_001285909.1) or A1US_RS22105.
- 2-methylcitrate(3-) -> (Z)-but-2-ene-1,2,3-tricarboxylate + Water in the cytosol. 2-methylcitrate dehydratase (EC 4.2.1.79), encoded by A1US_RS18270 or WP_001589780.1.
- (Z)-but-2-ene-1,2,3-tricarboxylate + Water -> (2S,3R)-3-hydroxybutane-1,2,3-tricarboxylate in the cytosol. 2-methylisocitrate dehydratase (EC 4.2.1.99), no gene assigned.
- (2S,3R)-3-hydroxybutane-1,2,3-tricarboxylate <-> Pyruvate + Succinate in the cytosol. methylisocitrate lyase (EC 4.1.3.30), encoded by WP_000052173.1 or A1US_RS18280.
- Malonyl-CoA + Pyruvate <-> Acetyl-CoA + Oxaloacetate in the cytosol. Malonyl CoA pyruvate carboxytransferase, encoded by A1US_RS20935.
- (S)-methylmalonyl-CoA(5-) + Pyruvate <-> Oxaloacetate + Propanoyl-CoA in the cytosol. S 2 Methyl 3 oxopropanoyl CoA pyruvate carboxyltransferase, encoded by A1US_RS20935.
- choloyl-CoA(4-) + Propanoyl-CoA <-> 3alpha,7alpha,12alpha-trihydroxy-24-oxo-5beta-cholestan-26-oyl-CoA(4-) + Coenzyme A in the cytosol. Propanoyl-CoA:acetyl-CoA C-acyltransferase, encoded by A1US_RS10095 or WP_001521961.1 or A1US_RS18230.
- hydrogenphosphate + Propanoyl-CoA -> Coenzyme A + Propanoyl phosphate in the cytosol. Phosphate acetyltransferase (EC 2.3.1.8), encoded by WP_000086733.1 or A1US_RS08745.
- ADP + Propanoyl phosphate <-> ATP + Propionate in the cytosol. Propionate kinase (EC 2.7.2.1), encoded by (A1US_RS04580 or WP_000095707.1 or A1US_RS08750) or A1US_RS04580 or A1US_RS04580.
- ATP + Coenzyme A + Propionate -> ADP + hydrogenphosphate + Propanoyl-CoA in the cytosol. Acetate Coenzyme A Ligase (ADP-Forming) (EC 6.2.1.13), encoded by (A1US_RS18265 or WP_000010270.1) and (WP_001577534.1 or A1US_RS21790).
- ATP + Coenzyme A + Propionate -> AMP + Propanoyl-CoA + Diphosphate in the cytosol. Acetyl Coenzyme A Synthase (Propionate) (EC 6.2.1.17), encoded by WP_000010270.1 or A1US_RS18265.
- 3-hydroxypropionate + Nicotinamide adenine dinucleotide <-> proton + 3-oxopropanoate + Nicotinamide adenine dinucleotide - reduced in the cytosol. 3-Hydroxypropionate Dehydrogenase (EC 1.1.1.59), encoded by A1US_RS12425.
- Coenzyme A + 3-oxopropanoate + Nicotinamide adenine dinucleotide phosphate <-> proton + Malonyl-CoA + Nicotinamide adenine dinucleotide phosphate - reduced in the cytosol. 3-Oxopropanoate:NADP+ oxidoreductase (decarboxylating, CoA-acetylating), encoded by A1US_RS03165 or WP_001289165.1 or WP_000799956.1.
- Acetoacetate + ATP + Coenzyme A -> Acetoacetyl-CoA + AMP + Diphosphate in the cytosol. Acetoacetyl Coenzyme A:Acetate Coa-Transferase (EC 6.2.1.16), encoded by unknown gene and (WP_001295492.1 or A1US_RS11280).
- Succinyl-CoA <-> (R)-methylmalonyl-CoA(5-) in the cytosol. Methylmalonyl-CoA mutase (EC 5.4.99.2), encoded by A1US_RS05895 or WP_001578945.1.

Subsystem: Propanoate metabolism